One subsystem of KBase model GCF_000008505.1, a genome-scale metabolic model of [Bacillus thuringiensis] serovar konkukian str. 97-27: 4 reactions and 9 genes.
The model file names no subsystems; reactions are grouped by the subsystem or pathway that their identifiers have in BiGG, VMH, KEGG or MetaCyc, so a group may be only a fragment of its pathway.

- S-Adenosyl-L-methionine + S + Dethiobiotin → L-Methionine + H+ + BIOT + 5'-Deoxyadenosine in the cytosol. Biotin synthase (EC 2.8.1.6), encoded by BT9727_3856.
- NADH + H+ + 2-C-methyl-D-erythritol2-4-cyclodiphosphate → H2O + NAD + 1-Hydroxy-2-methyl-2-butenyl 4-diphosphate in the cytosol. 2C-methyl-D-erythritol 2,4 cyclodiphosphate dehydratase, encoded by BT9727_4018.
- S-Adenosyl-L-methionine + 2-Demethylmenaquinone 8 → S-Adenosyl-homocysteine + H+ + Menaquinone 8 in the cytosol. S-adenosylmethione:2-demethylmenaquinone methyltransferase, encoded by BT9727_0529 and BT9727_3148.
- ATP + L-Tyrosine + L-Cysteine + 1-deoxy-D-xylulose5-phosphate → H2O + CO2 + PPi + AMP + L-Alanine + 2 H+ + 4-Methyl-5--2-phosphoethyl-thiazole + 4-Hydroxy-benzylalcohol in the cytosol. thiazole phosphate synthesis, encoded by BT9727_0641 and BT9727_0643 and BT9727_4129 and BT9727_4165 and BT9727_0642.

Subsystem: Cofactor and Prosthetic Group Biosynthesis